A KEGG organism pathway
Organism: Bifidobacterium longum subsp. longum JCM 1217 (Prokaryotes > Bacteria > Actinomycetota > Bifidobacterium)
Projected from a reference pathway through KEGG orthologs, so not all of it need apply to this organism.

[Reaction sequence 1 (genes listed for only part of it)]
Step 1: 5-Phospho-alpha-D-ribose 1-diphosphate <=> 1-(5-Phospho-D-ribosyl)-ATP. 1-(5-Phospho-D-ribosyl)-ATP + Diphosphate <=> ATP + 5-Phospho-alpha-D-ribose 1-diphosphate (R01071, EC 2.4.2.17). Catalysed by ATP phosphoribosyltransferase: BLLJ_0868.
Step 2: 1-(5-Phospho-D-ribosyl)-ATP => Phosphoribosyl-AMP. 1-(5-Phospho-D-ribosyl)-ATP + H2O <=> Phosphoribosyl-AMP + Diphosphate (R04035, EC 3.6.1.31). Catalysed by phosphoribosyl-ATP pyrophosphohydrolase: BLLJ_0867.
Step 3: Phosphoribosyl-AMP => 5-(5-Phospho-D-ribosylaminoformimino)-1-(5-phosphoribosyl)-imidazole-4-carboxamide. Phosphoribosyl-AMP + H2O <=> 5-(5-Phospho-D-ribosylaminoformimino)-1-(5-phosphoribosyl)-imidazole-4-carboxamide (R04037, EC 3.5.4.19). Catalysed by phosphoribosyl-AMP cyclohydrolase: BLLJ_1124.
Step 4: 5-(5-Phospho-D-ribosylaminoformimino)-1-(5-phosphoribosyl)-imidazole-4-carboxamide <=> N-(5'-Phospho-D-1'-ribulosylformimino)-5-amino-1-(5''-phospho-D-ribosyl)-4-imidazolecarboxamide (R04640, EC 5.3.1.16). Catalysed by phosphoribosyl isomerase A: BLLJ_1298.
Step 5: N-(5'-Phospho-D-1'-ribulosylformimino)-5-amino-1-(5''-phospho-D-ribosyl)-4-imidazolecarboxamide => D-erythro-1-(Imidazol-4-yl)glycerol 3-phosphate. N-(5'-Phospho-D-1'-ribulosylformimino)-5-amino-1-(5''-phospho-D-ribosyl)-4-imidazolecarboxamide + L-Glutamine <=> D-erythro-1-(Imidazol-4-yl)glycerol 3-phosphate + 1-(5'-Phosphoribosyl)-5-amino-4-imidazolecarboxamide + L-Glutamate (R04558, EC 4.3.2.10). Catalysed by imidazole glycerol-phosphate synthase subunit HisF: BLLJ_1125; imidazole glycerol-phosphate synthase subunit HisH: BLLJ_1299.
Step 6: D-erythro-1-(Imidazol-4-yl)glycerol 3-phosphate => 3-(Imidazol-4-yl)-2-oxopropyl phosphate. D-erythro-1-(Imidazol-4-yl)glycerol 3-phosphate <=> 3-(Imidazol-4-yl)-2-oxopropyl phosphate + H2O (R03457, EC 4.2.1.19). Catalysed by imidazoleglycerol-phosphate dehydratase: BLLJ_1301.
Step 7: 3-(Imidazol-4-yl)-2-oxopropyl phosphate <=> L-Histidinol phosphate. L-Histidinol phosphate + 2-Oxoglutarate <=> 3-(Imidazol-4-yl)-2-oxopropyl phosphate + L-Glutamate (R03243, EC 2.6.1.9). Catalysed by histidinol-phosphate aminotransferase: BLLJ_1302.
Step 8: L-Histidinol phosphate => L-Histidinol. Reaction R03013. No gene is listed for this step.
Step 9: L-Histidinol => L-Histidinal. L-Histidinol + NAD+ <=> L-Histidinal + NADH + H+ (R03012, EC 1.1.1.23). Catalysed by histidinol dehydrogenase: BLLJ_1303.
Step 10: L-Histidinal => L-Histidine. L-Histidinal + H2O + NAD+ <=> L-Histidine + NADH + H+ (R01163, EC 1.1.1.23). Catalysed by histidinol dehydrogenase: BLLJ_1303.

[Further reactions]
- L-Histidine => Urocanate. L-Histidine <=> Urocanate + Ammonia (R01168, EC 4.3.1.3). Catalysed by histidine ammonia-lyase: BLLJ_1780.
- L-Glutamate + L-Cysteine => gamma-L-Glutamyl-L-cysteine. ATP + L-Glutamate + L-Cysteine <=> ADP + Orthophosphate + gamma-L-Glutamyl-L-cysteine (R00894, EC 6.3.2.2). Catalysed by glutamate---cysteine ligase: BLLJ_1504.
- Imidazole-4-acetaldehyde => Imidazole-4-acetate. Imidazole-4-acetaldehyde + NAD+ + H2O <=> Imidazole-4-acetate + NADH + H+ (R04065, EC 1.2.1.3). Catalysed by aldehyde dehydrogenase (NAD+): BLLJ_0488.

The pathway described above: Histidine metabolism - Bifidobacterium longum subsp. longum JCM 1217
KEGG pathway blm00340
Class: Metabolism > Amino acid metabolism
